A KEGG organism pathway
Organism: Burkholderia pseudomallei NCTC 13179 (Prokaryotes > Bacteria > Betaproteobacteria > Burkholderia) (part 3 of 3)
Projected from a reference pathway through KEGG orthologs, so not all of it need apply to this organism.

Further reactions:
* Butanoyl-CoA <=> Crotonoyl-CoA. Butanoyl-CoA + NAD+ <=> Crotonoyl-CoA + NADH + H+ (R01171, EC 1.3.1.44). Catalysed by enoyl-[acyl-carrier protein] reductase / trans-2-enoyl-CoA reductase (NAD+): BBK_66.
* myo-Inositol <=> 2,4,6/3,5-Pentahydroxycyclohexanone. myo-Inositol + NAD+ <=> 2,4,6/3,5-Pentahydroxycyclohexanone + NADH + H+ (R01183, EC 1.1.1.18). Catalysed by myo-inositol 2-dehydrogenase / D-chiro-inositol 1-dehydrogenase: BBK_34, idhA (BBK_35).
* 2,4,6/3,5-Pentahydroxycyclohexanone <=> 3D-3,5/4-Trihydroxycyclohexane-1,2-dione. 2,4,6/3,5-Pentahydroxycyclohexanone <=> 3D-3,5/4-Trihydroxycyclohexane-1,2-dione + H2O (R02782, EC 4.2.1.44). Catalysed by inosose dehydratase: BBK_42.
* 3D-3,5/4-Trihydroxycyclohexane-1,2-dione <=> 5-Deoxy-D-glucuronate. 3D-3,5/4-Trihydroxycyclohexane-1,2-dione + H2O <=> 5-Deoxy-D-glucuronate (R08603, EC 3.7.1.22). Catalysed by 3D-(3,5/4)-trihydroxycyclohexane-1,2-dione acylhydrolase (decyclizing): BBK_41.
* 5-Deoxy-D-glucuronate <=> 2-Deoxy-5-keto-D-gluconic acid (R08503, EC 5.3.1.30). Catalysed by 5-deoxy-glucuronate isomerase: BBK_43.
* 2-Deoxy-5-keto-D-gluconic acid <=> 2-Deoxy-5-keto-D-gluconic acid 6-phosphate. 2-Deoxy-5-keto-D-gluconic acid + ATP <=> 2-Deoxy-5-keto-D-gluconic acid 6-phosphate + ADP (R05661, EC 2.7.1.92). Catalysed by 5-dehydro-2-deoxygluconokinase: BBK_40.
* Benzoyl phosphate <=> Benzoate. Benzoyl phosphate + H2O <=> Benzoate + Orthophosphate (R01421, EC 3.6.1.7). Catalysed by acylphosphatase: acyP (BBK_4937).
* Cholesterol <=> Cholest-4-en-3-one. Cholesterol + Oxygen <=> Cholest-4-en-3-one + Hydrogen peroxide (R01459, EC 1.1.3.6). Catalysed by cholesterol oxidase: BBK_5058.
* Pyridoxamine <=> Pyridoxal. Pyridoxamine + H2O + Oxygen <=> Pyridoxal + Ammonia + Hydrogen peroxide (R01710, EC 1.4.3.5). Catalysed by pyridoxamine 5'-phosphate oxidase: pdxH (BBK_652).
* Pyridoxine <=> Pyridoxal. Pyridoxine + Oxygen <=> Pyridoxal + Hydrogen peroxide (R01711, EC 1.4.3.5). Catalysed by pyridoxamine 5'-phosphate oxidase: pdxH.
* L-Homoserine <=> O-Phospho-L-homoserine. ATP + L-Homoserine <=> ADP + O-Phospho-L-homoserine (R01771, EC 2.7.1.39). Catalysed by homoserine kinase type II: thrB (BBK_4506).
* O-Phospho-L-homoserine <=> L-Threonine. O-Phospho-L-homoserine + H2O <=> L-Threonine + Orthophosphate (R01466, EC 4.2.3.1). Catalysed by threonine synthase: thrC (BBK_2975).
* L-Threonine <=> Glycine. L-Threonine <=> Glycine + Acetaldehyde (R00751, EC 4.1.2.48). Catalysed by threonine aldolase: ltaA (BBK_3198), ltaE (BBK_5435).
* L-Homoserine <=> L-Aspartate 4-semialdehyde. L-Homoserine + NAD+ <=> L-Aspartate 4-semialdehyde + NADH + H+ (R01773, EC 1.1.1.3). Catalysed by homoserine dehydrogenase: BBK_2974.
* L-Homoserine <=> L-Aspartate 4-semialdehyde. L-Homoserine + NADP+ <=> L-Aspartate 4-semialdehyde + NADPH + H+ (R01775, EC 1.1.1.3). Catalysed by homoserine dehydrogenase: BBK_2974.
* L-Homoserine <=> O-Succinyl-L-homoserine. Succinyl-CoA + L-Homoserine <=> CoA + O-Succinyl-L-homoserine (R01777, EC 2.3.1.46). Catalysed by homoserine O-acetyltransferase/O-succinyltransferase: metX (BBK_1274).
* Androsta-1,4-diene-3,17-dione <=> 9alpha-Hydroxyandrosta-1,4-diene-3,17-dione. Androsta-1,4-diene-3,17-dione + 2 Reduced ferredoxin + 2 H+ + Oxygen <=> 9alpha-Hydroxyandrosta-1,4-diene-3,17-dione + 2 Oxidized ferredoxin + H2O (R09860, EC 1.14.15.30). Catalysed by 3-ketosteroid 9alpha-monooxygenase subunit A: BBK_6151.
* 2,4-Diketo-3-deoxy-L-fuconate <=> (S)-Lactate. 2,4-Diketo-3-deoxy-L-fuconate + H2O <=> (S)-Lactate + Pyruvate (R10691, EC 3.7.1.26). Catalysed by 2,4-didehydro-3-deoxy-L-rhamnonate hydrolase: BBK_3652.
* D-Mannonate <=> D-Fructuronate. D-Mannonate + NAD+ <=> D-Fructuronate + NADH + H+ (R02454, EC 1.1.1.57). Catalysed by fructuronate reductase: BBK_4087.
* (4R,7R)-4-Isopropenyl-7-methyl-2-oxo-oxepanone <=> (3R)-6-Hydroxy-3-isopropenyl-heptanoate. (4R,7R)-4-Isopropenyl-7-methyl-2-oxo-oxepanone + H2O <=> (3R)-6-Hydroxy-3-isopropenyl-heptanoate (R06390, EC 3.1.1.83). Catalysed by epsilon-lactone hydrolase: BBK_861.
* epsilon-Caprolactone <=> 6-Hydroxyhexanoic acid. epsilon-Caprolactone + H2O <=> 6-Hydroxyhexanoic acid (R03751, EC 3.1.1.17, 3.1.1.83). Catalysed by gluconolactonase: BBK_5174; epsilon-lactone hydrolase: BBK_861.
* N-Succinyl-LL-2,6-diaminoheptanedioate <=> LL-2,6-Diaminoheptanedioate. N-Succinyl-LL-2,6-diaminoheptanedioate + H2O <=> Succinate + LL-2,6-Diaminoheptanedioate (R02734, EC 3.5.1.18). Catalysed by succinyl-diaminopimelate desuccinylase: dapE (BBK_2792).
* LL-2,6-Diaminoheptanedioate <=> meso-2,6-Diaminoheptanedioate (R02735, EC 5.1.1.7). Catalysed by diaminopimelate epimerase: dapF (BBK_1259).
* meso-2,6-Diaminoheptanedioate <=> L-Lysine. meso-2,6-Diaminoheptanedioate <=> L-Lysine + CO2 (R00451, EC 4.1.1.20). Catalysed by diaminopimelate decarboxylase: lysA (BBK_1698), BBK_5513, BBK_976.
* L-Fuculose 1-phosphate <=> (S)-Lactaldehyde + Glycerone phosphate. L-Fuculose 1-phosphate <=> Glycerone phosphate + (S)-Lactaldehyde (R02262, EC 4.1.2.17). Catalysed by L-fuculose-phosphate aldolase: BBK_565.
* 2-Carboxy-2,5-dihydro-5-oxofuran-2-acetate <=> 3-Carboxy-cis,cis-muconate (R03307, EC 5.5.1.2). Catalysed by 3-carboxy-cis,cis-muconate cycloisomerase: pcaB (BBK_5184).
* 2-Carboxy-2,5-dihydro-5-oxofuran-2-acetate <=> 2-Oxo-2,3-dihydrofuran-5-acetate. 2-Carboxy-2,5-dihydro-5-oxofuran-2-acetate <=> 2-Oxo-2,3-dihydrofuran-5-acetate + CO2 (R03470, EC 4.1.1.44). Catalysed by 4-carboxymuconolactone decarboxylase: BBK_2985, BBK_3497, BBK_5118, pcaC (BBK_5186).
* D-Allose 6-phosphate <=> D-Allulose 6-phosphate (R09030, EC 5.3.1.6). Catalysed by ribose 5-phosphate isomerase B: rpiB.
* Geranoyl-CoA <=> 3-(4-Methylpent-3-en-1-yl)pent-2-enedioyl-CoA. ATP + Geranoyl-CoA + HCO3- <=> ADP + Orthophosphate + 3-(4-Methylpent-3-en-1-yl)pent-2-enedioyl-CoA (R03494, EC 6.4.1.5). Catalysed by geranyl-CoA carboxylase alpha subunit: BBK_4785; geranyl-CoA carboxylase beta subunit: BBK_4782.
* 3-(4-Methylpent-3-en-1-yl)pent-2-enedioyl-CoA <=> 3-Hydroxy-3-(4-methylpent-3-en-1-yl)glutaryl-CoA. 3-Hydroxy-3-(4-methylpent-3-en-1-yl)glutaryl-CoA <=> 3-(4-Methylpent-3-en-1-yl)pent-2-enedioyl-CoA + H2O (R03493, EC 4.2.1.57). Catalysed by isohexenylglutaconyl-CoA hydratase: BBK_4784.
* 3-Hydroxy-3-(4-methylpent-3-en-1-yl)glutaryl-CoA <=> 7-Methyl-3-oxo-6-octenoyl-CoA. 3-Hydroxy-3-(4-methylpent-3-en-1-yl)glutaryl-CoA <=> 7-Methyl-3-oxo-6-octenoyl-CoA + Acetate (R08090, EC 4.1.3.4). Catalysed by hydroxymethylglutaryl-CoA lyase: BBK_1130.
* 7-Methyl-3-oxo-6-octenoyl-CoA <=> 5-Methylhex-4-enoyl-CoA + Acetyl-CoA. 7-Methyl-3-oxo-6-octenoyl-CoA + CoA <=> 5-Methylhex-4-enoyl-CoA + Acetyl-CoA (R08091, EC 2.3.1.16). Catalysed by acetyl-CoA acyltransferase: BBK_835.
* (2E)-5-Methylhexa-2,4-dienoyl-CoA <=> 3-Hydroxy-5-methylhex-4-enoyl-CoA. (2E)-5-Methylhexa-2,4-dienoyl-CoA + H2O <=> 3-Hydroxy-5-methylhex-4-enoyl-CoA (R08093, EC 4.2.1.17). Catalysed by enoyl-CoA hydratase: BBK_1873; 3-hydroxyacyl-CoA dehydrogenase / enoyl-CoA hydratase / 3-hydroxybutyryl-CoA epimerase: BBK_1369.
* 3-Hydroxy-5-methylhex-4-enoyl-CoA <=> 5-Methyl-3-oxo-4-hexenoyl-CoA. 3-Hydroxy-5-methylhex-4-enoyl-CoA + NAD+ <=> 5-Methyl-3-oxo-4-hexenoyl-CoA + NADH + H+ (R08094, EC 1.1.1.35). Catalysed by 3-hydroxyacyl-CoA dehydrogenase / enoyl-CoA hydratase / 3-hydroxybutyryl-CoA epimerase: BBK_1369.
* 5-Methyl-3-oxo-4-hexenoyl-CoA <=> 3-Methylcrotonyl-CoA. 5-Methyl-3-oxo-4-hexenoyl-CoA + CoA <=> 3-Methylcrotonyl-CoA + Acetyl-CoA (R08095, EC 2.3.1.16). Catalysed by acetyl-CoA acyltransferase: BBK_835.
* 4-Hydroxyphenylglyoxylate <=> 4-Hydroxybenzaldehyde. 4-Hydroxyphenylglyoxylate <=> 4-Hydroxybenzaldehyde + CO2 (R02672, EC 4.1.1.7). Catalysed by benzoylformate decarboxylase: mdlC (BBK_664).
* 2-Aminoethylphosphonate <=> Phosphonoacetaldehyde. 2-Aminoethylphosphonate + Pyruvate <=> Phosphonoacetaldehyde + L-Alanine (R04152, EC 2.6.1.37). Catalysed by 2-aminoethylphosphonate-pyruvate transaminase: phnW (BBK_5555), BBK_5712.
* O-Phospho-L-serine <=> 3-Phosphonooxypyruvate. O-Phospho-L-serine + 2-Oxoglutarate <=> 3-Phosphonooxypyruvate + L-Glutamate (R04173, EC 2.6.1.52). Catalysed by phosphoserine aminotransferase: serC (BBK_2427), serC (BBK_2741).
* 2,3,4,5-Tetrahydrodipicolinate <=> (2S,4S)-4-Hydroxy-2,3,4,5-tetrahydrodipicolinate. 2,3,4,5-Tetrahydrodipicolinate + NAD+ + H2O <=> (2S,4S)-4-Hydroxy-2,3,4,5-tetrahydrodipicolinate + NADH + H+ (R04198, EC 1.17.1.8). Catalysed by 4-hydroxy-tetrahydrodipicolinate reductase: dapB (BBK_1981).
* 2,3,4,5-Tetrahydrodipicolinate <=> (2S,4S)-4-Hydroxy-2,3,4,5-tetrahydrodipicolinate. 2,3,4,5-Tetrahydrodipicolinate + NADP+ + H2O <=> (2S,4S)-4-Hydroxy-2,3,4,5-tetrahydrodipicolinate + NADPH + H+ (R04199, EC 1.17.1.8). Catalysed by 4-hydroxy-tetrahydrodipicolinate reductase: dapB.
* 3-Chloro-cis,cis-muconate <=> Protoanemonin. 3-Chloro-cis,cis-muconate <=> Protoanemonin + Hydrochloric acid + CO2 (R05390, EC 5.5.1.1). Catalysed by muconate cycloisomerase: catB.
* Protoanemonin <=> cis-Acetylacrylate. Protoanemonin + H2O <=> cis-Acetylacrylate (R05510, EC 3.1.1.45). Catalysed by carboxymethylenebutenolidase: BBK_1579, BBK_4493.
* 2,3,4,5-Tetrahydrodipicolinate <=> N-Succinyl-2-L-amino-6-oxoheptanedioate. Succinyl-CoA + 2,3,4,5-Tetrahydrodipicolinate + H2O <=> CoA + N-Succinyl-2-L-amino-6-oxoheptanedioate (R04365, EC 2.3.1.117). Catalysed by 2,3,4,5-tetrahydropyridine-2,6-dicarboxylate N-succinyltransferase: dapD (BBK_2794).
* N-Succinyl-LL-2,6-diaminoheptanedioate <=> N-Succinyl-2-L-amino-6-oxoheptanedioate. N-Succinyl-LL-2,6-diaminoheptanedioate + 2-Oxoglutarate <=> N-Succinyl-2-L-amino-6-oxoheptanedioate + L-Glutamate (R04475, EC 2.6.1.17). Catalysed by acetylornithine/N-succinyldiaminopimelate aminotransferase: argD (BBK_576); N-succinyldiaminopimelate aminotransferase: dapC (BBK_2795).
* cis-4-Carboxymethylenebut-2-en-4-olide <=> 2-Maleylacetate. cis-4-Carboxymethylenebut-2-en-4-olide + H2O <=> 2-Maleylacetate (R03893, EC 3.1.1.45). Catalysed by carboxymethylenebutenolidase: BBK_1579, BBK_4493.
* Chloroacetaldehyde <=> Chloroacetic acid. Chloroacetaldehyde + NAD+ + H2O <=> Chloroacetic acid + NADH + H+ (R05286, EC 1.2.1.3). Catalysed by aldehyde dehydrogenase (NAD+): BBK_3049, BBK_497.
* Chloroacetic acid <=> Glycolate. Chloroacetic acid + H2O <=> Glycolate + Hydrochloric acid (R05287, EC 3.8.1.2, 3.8.1.3). Catalysed by 2-haloacid dehalogenase: BBK_1841, dehII (BBK_2773), dehII (BBK_4605); haloacetate dehalogenase: BBK_1135.
* 4-Methylmuconolactone <=> 3-Methyl-cis,cis-hexadienedioate (R05300, EC 5.5.1.1). Catalysed by muconate cycloisomerase: catB.
* trans-3-Chloro-2-propene-1-ol <=> trans-3-Chloroallyl aldehyde. trans-3-Chloro-2-propene-1-ol + NAD+ <=> trans-3-Chloroallyl aldehyde + NADH + H+ (R05233, EC 1.1.1.1). Catalysed by S-(hydroxymethyl)glutathione dehydrogenase / alcohol dehydrogenase: BBK_687; alcohol dehydrogenase, propanol-preferring: BBK_4656, BBK_4684; alcohol dehydrogenase: BBK_3120.
* trans-3-Chloroallyl aldehyde <=> trans-3-Chloroacrylic acid. trans-3-Chloroallyl aldehyde + H2O <=> trans-3-Chloroacrylic acid + 2 H+ (R05237, EC 1.2.1.3). Catalysed by aldehyde dehydrogenase (NAD+): BBK_3049, BBK_497.
* cis-3-Chloro-2-propene-1-ol <=> cis-3-Chloroallyl aldehyde. cis-3-Chloro-2-propene-1-ol + NAD+ <=> cis-3-Chloroallyl aldehyde + NADH + H+ (R05234, EC 1.1.1.1). Catalysed by S-(hydroxymethyl)glutathione dehydrogenase / alcohol dehydrogenase: BBK_687; alcohol dehydrogenase, propanol-preferring: BBK_4656, BBK_4684; alcohol dehydrogenase: BBK_3120.
* cis-3-Chloroallyl aldehyde <=> cis-3-Chloroacrylic acid. cis-3-Chloroallyl aldehyde + H2O <=> cis-3-Chloroacrylic acid + 2 H+ (R05238, EC 1.2.1.3). Catalysed by aldehyde dehydrogenase (NAD+): BBK_3049, BBK_497.
* Phenylacetaldehyde <=> Phenylacetic acid. Phenylacetaldehyde + NAD+ + H2O <=> Phenylacetic acid + NADH + H+ (R02536, EC 1.2.1.39). Catalysed by phenylacetaldehyde dehydrogenase: feaB (BBK_1381), feaB (BBK_3570).
* Benzoylacetyl-CoA <=> Benzoyl-CoA. Benzoylacetyl-CoA + CoA <=> Benzoyl-CoA + Acetyl-CoA (R05506, EC 2.3.1.16). Catalysed by acetyl-CoA acyltransferase: BBK_835.
* 3-(3-Hydroxyphenyl)propanoic acid <=> 3-(2,3-Dihydroxyphenyl)propanoate. 3-(3-Hydroxyphenyl)propanoic acid + Oxygen + NADH + H+ <=> 3-(2,3-Dihydroxyphenyl)propanoate + H2O + NAD+ (R06786, EC 1.14.13.127). Catalysed by 3-(3-hydroxy-phenyl)propionate hydroxylase: BBK_2190.
* Phenylpropanoate <=> cis-3-(Carboxy-ethyl)-3,5-cyclo-hexadiene-1,2-diol. Phenylpropanoate + Oxygen + NADH + H+ <=> cis-3-(Carboxy-ethyl)-3,5-cyclo-hexadiene-1,2-diol + NAD+ (R06782, EC 1.14.12.19). Catalysed by 3-phenylpropionate/trans-cinnamate dioxygenase ferredoxin reductase component: BBK_3532; 3-phenylpropionate/trans-cinnamate dioxygenase ferredoxin component: BBK_3544.
* 4-Chlorocatechol <=> 3-Chloro-cis,cis-muconate. 4-Chlorocatechol + Oxygen <=> 3-Chloro-cis,cis-muconate (R04258, EC 1.13.11.1). Catalysed by catechol 1,2-dioxygenase: catA.
* cis-2-Chloro-4-carboxymethylenebut-2-en-1,4-olide <=> 2-Chloromaleylacetate. cis-2-Chloro-4-carboxymethylenebut-2-en-1,4-olide + H2O <=> 2-Chloromaleylacetate (R05511, EC 3.1.1.45). Catalysed by carboxymethylenebutenolidase: BBK_1579, BBK_4493.
* trans-4-Carboxymethylenebut-2-en-4-olide <=> 2-Maleylacetate. trans-4-Carboxymethylenebut-2-en-4-olide + H2O <=> 2-Maleylacetate (R06838, EC 3.1.1.45). Catalysed by carboxymethylenebutenolidase: BBK_1579, BBK_4493.
* Biuret <=> Urea-1-carboxylate. Biuret + H2O <=> Urea-1-carboxylate + Ammonia (R05563, EC 3.5.1.84). Catalysed by biuret amidohydrolase: BBK_4648.
* D-Mannonate <=> 2-Dehydro-3-deoxy-D-gluconate. D-Mannonate <=> 2-Dehydro-3-deoxy-D-gluconate + H2O (R05606, EC 4.2.1.8). Catalysed by mannonate dehydratase: BBK_4089.
* Ferulate <=> Feruloyl-CoA. Ferulate + CoA + ATP <=> Feruloyl-CoA + Products of ATP breakdown (R05744, EC 6.2.1.34). Catalysed by trans-feruloyl-CoA synthase: BBK_1477.
* N-Cyclohexylformamide <=> Cyclohexyl isocyanide. N-Cyclohexylformamide <=> Cyclohexyl isocyanide + H2O (R05771, EC 4.2.1.103). Catalysed by cyclohexyl-isocyanide hydratase: BBK_4598.
* (4S,7R)-4-Isopropenyl-7-methyl-2-oxo-oxepanone <=> (3S)-6-Hydroxy-3-isopropenyl-heptanoate. (4S,7R)-4-Isopropenyl-7-methyl-2-oxo-oxepanone + H2O <=> (3S)-6-Hydroxy-3-isopropenyl-heptanoate (R06392, EC 3.1.1.83). Catalysed by epsilon-lactone hydrolase: BBK_861.
* 2,5-Dichloro-carboxymethylenebut-2-en-4-olide <=> 2,5-Dichloro-4-oxohex-2-enedioate. 2,5-Dichloro-carboxymethylenebut-2-en-4-olide + H2O <=> 2,5-Dichloro-4-oxohex-2-enedioate (R06835, EC 3.1.1.45). Catalysed by carboxymethylenebutenolidase: BBK_1579, BBK_4493.
* 4-Hydroxyphenacyl alcohol <=> 4-Hydroxybenzoate. 4-Hydroxyphenacyl alcohol + Oxygen <=> 4-Hydroxybenzoate + Formate (R01305, EC 1.13.11.41). Catalysed by 2,4'-dihydroxyacetophenone dioxygenase: BBK_3748.
* 1-Hydroxymethylnaphthalene <=> 1-Naphthaldehyde. 1-Hydroxymethylnaphthalene + NAD+ <=> 1-Naphthaldehyde + NADH + H+ (R06917, EC 1.1.1.1). Catalysed by S-(hydroxymethyl)glutathione dehydrogenase / alcohol dehydrogenase: BBK_687; alcohol dehydrogenase, propanol-preferring: BBK_4656, BBK_4684; alcohol dehydrogenase: BBK_3120.
* (2-Naphthyl)methanol <=> 2-Naphthaldehyde. (2-Naphthyl)methanol + NAD+ <=> 2-Naphthaldehyde + NADH + H+ (R06927, EC 1.1.1.1). Catalysed by S-(hydroxymethyl)glutathione dehydrogenase / alcohol dehydrogenase: BBK_687; alcohol dehydrogenase, propanol-preferring: BBK_4656, BBK_4684; alcohol dehydrogenase: BBK_3120.
* 2-Phenylacetamide <=> Phenylacetic acid. 2-Phenylacetamide + H2O <=> Phenylacetic acid + Ammonia (R02540, EC 3.5.1.4). Catalysed by amidase: BBK_1578, BBK_351, BBK_3527, BBK_4317, BBK_5091.
* alpha-Oxo-benzeneacetic acid <=> Benzaldehyde. alpha-Oxo-benzeneacetic acid <=> Benzaldehyde + CO2 (R01764, EC 4.1.1.7). Catalysed by benzoylformate decarboxylase: mdlC.
* Thiobenzamide <=> Thiobenzamide S-oxide. Thiobenzamide + Oxygen + NADPH + H+ <=> Thiobenzamide S-oxide + NADP+ + H2O (R07836, EC 1.14.13.-). Catalysed by monooxygenase: ethA (BBK_4711).
* Thiobenzamide S-oxide <=> Thiobenzamide S,S-dioxide. Thiobenzamide S-oxide + NADPH + H+ + Oxygen <=> Thiobenzamide S,S-dioxide + NADP+ + H2O (R07837, EC 1.14.13.-). Catalysed by monooxygenase: ethA.
* Benzamide <=> Benzoate. Benzamide + H2O <=> Benzoate + Ammonia (R05590, EC 3.5.1.4). Catalysed by amidase: BBK_1578, BBK_351, BBK_3527, BBK_4317, BBK_5091.
* Links (R)-(+)-Citronellal and Citronellate. (R)-(+)-Citronellal + NAD+ + H2O <=> Citronellate + NADH + H+ (R08087, EC 1.2.1.-). Catalysed by citronellol/citronellal dehydrogenase: pecR (BBK_4781).
* Citronellyl-CoA <=> Geranoyl-CoA. Citronellyl-CoA + Acceptor <=> Geranoyl-CoA + Reduced acceptor (R08089, EC 1.3.99.-). Catalysed by citronellyl-CoA dehydrogenase: BBK_4783.
* Links (S)-(-)-Citronellal and Citronellate. (S)-(-)-Citronellal + NAD+ + H2O <=> Citronellate + NADH + H+ (R08096, EC 1.2.1.-). Catalysed by citronellol/citronellal dehydrogenase: pecR.
* 2-Fluorobenzoate <=> 2-Fluorocyclohexadiene-cis,cis-1,2-diol-1-carboxylate. 2-Fluorobenzoate + NADH + H+ + Oxygen <=> 2-Fluorocyclohexadiene-cis,cis-1,2-diol-1-carboxylate + NAD+ (R08100, EC 1.14.12.10). Catalysed by benzoate/toluate 1,2-dioxygenase subunit alpha: benA; benzoate/toluate 1,2-dioxygenase subunit beta: benB; benzoate/toluate 1,2-dioxygenase reductase component: benC.
* 2-Fluorobenzoate <=> 6-Fluorocyclohexadiene-cis,cis-1,2-diol-1-carboxylate. 2-Fluorobenzoate + NADH + H+ + Oxygen <=> 6-Fluorocyclohexadiene-cis,cis-1,2-diol-1-carboxylate + NAD+ (R08101, EC 1.14.12.10). Catalysed by benzoate/toluate 1,2-dioxygenase subunit alpha: benA; benzoate/toluate 1,2-dioxygenase subunit beta: benB; benzoate/toluate 1,2-dioxygenase reductase component: benC.
* 3-Fluorocatechol <=> 2-Fluoro-cis,cis-muconate. 3-Fluorocatechol + Oxygen <=> 2-Fluoro-cis,cis-muconate (R08114, EC 1.13.11.1). Catalysed by catechol 1,2-dioxygenase: catA.
* 5-Fluoromuconolactone <=> 2-Maleylacetate. 5-Fluoromuconolactone + H2O <=> 2-Maleylacetate + Hydrofluoric acid (R08120, EC 3.1.1.45). Catalysed by carboxymethylenebutenolidase: BBK_1579, BBK_4493.
* 4-Fluorocatechol <=> 3-Fluoro-cis,cis-muconate. 4-Fluorocatechol + Oxygen <=> 3-Fluoro-cis,cis-muconate (R08115, EC 1.13.11.1). Catalysed by catechol 1,2-dioxygenase: catA.
* 3-Fluoro-cis,cis-muconate <=> 4-Fluoromuconolactone (R08116, EC 5.5.1.1). Catalysed by muconate cycloisomerase: catB.
* 4-Fluoromuconolactone <=> 2-Maleylacetate. 4-Fluoromuconolactone + H2O <=> 2-Maleylacetate + Hydrofluoric acid (R08121, EC 3.1.1.45). Catalysed by carboxymethylenebutenolidase: BBK_1579, BBK_4493.
* 3-Fluorobenzoate <=> 3-Fluorocyclohexadiene-cis,cis-1,2-diol-1-carboxylate. 3-Fluorobenzoate + NADH + Oxygen + H+ <=> 3-Fluorocyclohexadiene-cis,cis-1,2-diol-1-carboxylate + NAD+ (R08108, EC 1.14.12.10). Catalysed by benzoate/toluate 1,2-dioxygenase subunit alpha: benA; benzoate/toluate 1,2-dioxygenase subunit beta: benB; benzoate/toluate 1,2-dioxygenase reductase component: benC.
* 3-Fluorocyclohexadiene-cis,cis-1,2-diol-1-carboxylate <=> 3-Fluorocatechol. 3-Fluorocyclohexadiene-cis,cis-1,2-diol-1-carboxylate + NAD+ <=> 3-Fluorocatechol + NADH + CO2 + H+ (R08111, EC 1.3.1.25). Catalysed by dihydroxycyclohexadiene carboxylate dehydrogenase: BBK_4645.
* 3-Fluorobenzoate <=> 5-Fluorocyclohexadiene-cis,cis-1,2-diol-1-carboxylate. 3-Fluorobenzoate + NADH + H+ + Oxygen <=> 5-Fluorocyclohexadiene-cis,cis-1,2-diol-1-carboxylate + NAD+ (R08109, EC 1.14.12.10). Catalysed by benzoate/toluate 1,2-dioxygenase subunit alpha: benA; benzoate/toluate 1,2-dioxygenase subunit beta: benB; benzoate/toluate 1,2-dioxygenase reductase component: benC.
* 5-Fluorocyclohexadiene-cis,cis-1,2-diol-1-carboxylate <=> 4-Fluorocatechol. 5-Fluorocyclohexadiene-cis,cis-1,2-diol-1-carboxylate + NAD+ <=> 4-Fluorocatechol + NADH + CO2 + H+ (R08112, EC 1.3.1.25). Catalysed by dihydroxycyclohexadiene carboxylate dehydrogenase: BBK_4645.
* 4-Fluorobenzoate <=> 4-Fluorocyclohexadiene-cis,cis-1,2-diol-1-carboxylate. 4-Fluorobenzoate + NADH + H+ + Oxygen <=> 4-Fluorocyclohexadiene-cis,cis-1,2-diol-1-carboxylate + NAD+ (R08110, EC 1.14.12.10). Catalysed by benzoate/toluate 1,2-dioxygenase subunit alpha: benA; benzoate/toluate 1,2-dioxygenase subunit beta: benB; benzoate/toluate 1,2-dioxygenase reductase component: benC.
* 4-Fluorocyclohexadiene-cis,cis-1,2-diol-1-carboxylate <=> 4-Fluorocatechol. 4-Fluorocyclohexadiene-cis,cis-1,2-diol-1-carboxylate + NAD+ <=> 4-Fluorocatechol + NADH + CO2 + H+ (R08113, EC 1.3.1.25). Catalysed by dihydroxycyclohexadiene carboxylate dehydrogenase: BBK_4645.
* L-Fucose <=> L-Fucono-1,5-lactone. L-Fucose + NAD+ <=> L-Fucono-1,5-lactone + NADH + H+ (R08926, EC 1.1.1.122). Catalysed by D-threo-aldose 1-dehydrogenase: pld1 (BBK_3703).
* L-Fucono-1,5-lactone <=> L-Fuconate. L-Fucono-1,5-lactone + H2O <=> L-Fuconate (R10689, EC 3.1.1.120). Catalysed by L-fucono-1,5-lactonase: BBK_3654, BBK_3702.
* 2-Dehydro-3-deoxy-L-fuconate <=> 2,4-Diketo-3-deoxy-L-fuconate. 2-Dehydro-3-deoxy-L-fuconate + NAD+ <=> 2,4-Diketo-3-deoxy-L-fuconate + NADH + H+ (R10690, EC 1.1.1.434). Catalysed by 2-dehydro-3-deoxy-L-fuconate 4-dehydrogenase: BBK_3653, BBK_3701.
* Tetrachlorocatechol <=> Tetrachloro-cis,cis-muconate. Tetrachlorocatechol + Oxygen <=> Tetrachloro-cis,cis-muconate (R09134, EC 1.13.11.1). Catalysed by catechol 1,2-dioxygenase: catA.
* 2,3,5-Trichlorodienelactone <=> 2,3,5-Trichloromaleylacetate. 2,3,5-Trichlorodienelactone + H2O <=> 2,3,5-Trichloromaleylacetate (R09136, EC 3.1.1.45). Catalysed by carboxymethylenebutenolidase: BBK_1579, BBK_4493.
* 3-Chloro-2-methyldienelactone <=> 3-Chloro-2-methylmaleylacetate. 3-Chloro-2-methyldienelactone + H2O <=> 3-Chloro-2-methylmaleylacetate (R09220, EC 3.1.1.45). Catalysed by carboxymethylenebutenolidase: BBK_1579, BBK_4493.
* 2-Chloro-5-methyl-cis-dienelactone <=> 2-Chloro-5-methylmaleylacetate. 2-Chloro-5-methyl-cis-dienelactone + H2O <=> 2-Chloro-5-methylmaleylacetate (R09222, EC 3.1.1.45). Catalysed by carboxymethylenebutenolidase: BBK_1579, BBK_4493.
* Ethanol <=> Acetaldehyde. Ethanol + Ubiquinone <=> Acetaldehyde + Ubiquinol (R09479, EC 1.1.5.5). Catalysed by alcohol dehydrogenase (quinone), cytochrome c subunit: adhB (BBK_765).
* 1D-chiro-Inositol <=> 1-Keto-D-chiro-inositol. 1D-chiro-Inositol + NAD+ <=> 1-Keto-D-chiro-inositol + NADH + H+ (R09951, EC 1.1.1.369). Catalysed by myo-inositol 2-dehydrogenase / D-chiro-inositol 1-dehydrogenase: BBK_34, idhA.
* Links beta-Citronellol and (R)-(+)-Citronellal. beta-Citronellol + NAD+ <=> (R)-(+)-Citronellal + NADH + H+ (R10125, EC 1.1.1.-). Catalysed by citronellol/citronellal dehydrogenase: pecR.
* Links (-)-Citronellol and (S)-(-)-Citronellal. (-)-Citronellol + NAD+ <=> (S)-(-)-Citronellal + NADH + H+ (R10126, EC 1.1.1.-). Catalysed by citronellol/citronellal dehydrogenase: pecR.
* Methanesulfonic acid <=> Sulfite. Methanesulfonic acid + Reduced FMN + Oxygen <=> FMN + Sulfite + H2O + Formaldehyde (R10206, EC 1.14.14.34, 1.14.14.5). Catalysed by FMN reductase: BBK_4037; alkanesulfonate monooxygenase: ssuD (BBK_3352).
* beta-L-Fucopyranose <=> L-Fucono-1,5-lactone. beta-L-Fucopyranose + NADP+ <=> L-Fucono-1,5-lactone + NADPH + H+ (R13105, EC 1.1.1.435). Catalysed by L-fucose dehydrogenase: BBK_3651.
* 3,24-Dioxocholest-4-en-26-oyl-CoA <=> 3-Oxochol-4-en-24-oyl-CoA. 3,24-Dioxocholest-4-en-26-oyl-CoA + CoA <=> 3-Oxochol-4-en-24-oyl-CoA + Propanoyl-CoA (R13467, EC 2.3.1.16). Catalysed by acetyl-CoA acyltransferase: BBK_835.
* 3,22-Dioxochol-4-en-24-oyl-CoA <=> 3-Oxopregnene-20-carboxyl-CoA. 3,22-Dioxochol-4-en-24-oyl-CoA + CoA <=> 3-Oxopregnene-20-carboxyl-CoA + Acetyl-CoA (R13471, EC 2.3.1.16). Catalysed by acetyl-CoA acyltransferase: BBK_835.
* 3-[(3aS,4S,5R,7aS)-5-Hydroxy-7a-methyl-1-oxooctahydro-1H-inden-4-yl]-3-oxopropanoyl-CoA <=> (3aS,4S,5R,7aS)-5-Hydroxy-7a-methyl-1-oxooctahydro-1H-indene-4-carboxyl-CoA + Acetyl-CoA. 3-[(3aS,4S,5R,7aS)-5-Hydroxy-7a-methyl-1-oxooctahydro-1H-inden-4-yl]-3-oxopropanoyl-CoA + CoA <=> (3aS,4S,5R,7aS)-5-Hydroxy-7a-methyl-1-oxooctahydro-1H-indene-4-carboxyl-CoA + Acetyl-CoA (R13479, EC 2.3.1.16). Catalysed by acetyl-CoA acyltransferase: BBK_835.
* 9-Carboxy-6-methyl-3,7-dioxononanoyl-CoA <=> 7-Carboxy-4-methyl-5-oxoheptanoyl-CoA. 9-Carboxy-6-methyl-3,7-dioxononanoyl-CoA + CoA <=> 7-Carboxy-4-methyl-5-oxoheptanoyl-CoA + Acetyl-CoA (R13483, EC 2.3.1.16). Catalysed by acetyl-CoA acyltransferase: BBK_835.
* Guanidine <=> Carboxyguanidine. ATP + Guanidine + HCO3- <=> ADP + Orthophosphate + Carboxyguanidine (R13626, EC 6.3.4.26). Catalysed by urea/guanidine carboxylase: BBK_5389.

Other genes on the map:
* BBK_1368: alpha-methylacyl-CoA racemase [K01796; EC 5.1.99.4]
* fdx (BBK_2674): ferredoxin, 2Fe-2S type, ISC system [K04755]
* sfnG (BBK_3865): dimethyl sulfone monooxygenase SfnG [K17228; EC 1.14.14.35]
* BBK_4536: cupin domain protein [K26933; EC 4.2.99.25]

This pathway is Microbial metabolism in diverse environments - Burkholderia pseudomallei NCTC 13179.
KEGG pathway bpk01120

Modules complete in this genome:
* Pentose phosphate pathway (Pentose phosphate cycle) (M00004)
* Pentose phosphate pathway, oxidative phase, glucose-6P => ribulose-5P (M00006)
* Pentose phosphate pathway, non-oxidative phase, fructose-6P => ribose-5P (M00007)
* Entner-Doudoroff pathway, glucose-6P => glyceraldehyde-3P + pyruvate (M00008)
* Assimilatory sulfate reduction, sulfate => H2S (M00176)
* Homoprotocatechuate degradation, homoprotocatechuate => 2-oxohept-3-enedioate (M00533)
* Assimilatory nitrate reduction, nitrate => ammonia (M00531)
* Dissimilatory nitrate reduction, nitrate => ammonia (M00530)
* Benzoate degradation, benzoate => catechol / methylbenzoate => methylcatechol (M00551)
* Anthranilate degradation, anthranilate => catechol (M00637)
* Catechol ortho-cleavage, catechol => 3-oxoadipate (M00568)
* Phosphate acetyltransferase-acetate kinase pathway, acetyl-CoA => acetate (M00579)
* CAM (Crassulacean acid metabolism), dark (M00168)
* Methylcitrate cycle (M00982)
